One subsystem of TBepi4208Balanced (celawson87/reverseEcology), a genome-scale metabolic model of an organism or community that the file does not name: 3 reactions and 1 gene.

reaction | equation | compartment | EC | gene rule | PMID
Vitamin ABC transport | ATP [cytoplasm] + H2O [cytoplasm] + Vitamin B12 [extracellular] => ADP [cytoplasm] + H+ [cytoplasm] + Phosphate [cytoplasm] + Vitamin B12 [cytoplasm] | several | - | unknown genes and kb|g.236069.CDS.540 | -
Cob(1)alamin transport via ABC system | ATP [cytoplasm] + H2O [cytoplasm] + Cbl [extracellular] => ADP [cytoplasm] + H+ [cytoplasm] + Phosphate [cytoplasm] + Cbl [cytoplasm] | several | 3.6.3.33 | unknown genes and kb|g.236069.CDS.540 | -
Cobalamin uptake in via ABC transport | ATP [cytoplasm] + H2O [cytoplasm] + Vitamin B12r [extracellular] => ADP [cytoplasm] + H+ [cytoplasm] + Phosphate [cytoplasm] + Vitamin B12r [cytoplasm] | several | 3.6.3.33 | unknown genes and kb|g.236069.CDS.540 | -

Subsystem: Coenzyme B12 biosynthesis